One subsystem of AGORA2 Escherichia coli KTE213, a genome-scale metabolic model of Escherichia coli KTE213, version 2.01: 30 reactions and 43 genes.

1. homoserine O-succinyltransferase, EC 2.3.1.46
   L-homoserine + Succinyl-CoA → CoA + O-Succinyl-L-homoserine  (cytosol)
   Genes: 1181759.3.3873.peg

2. O-succinylhomoserine lyase reversible, EC 4.2.99.9
   L-cysteine + O-Succinyl-L-homoserine ⇌ L-cystathionine + H+ + Succinate  (cytosol)
   Genes: WP_001309892.1 or A171_RS05320

3. cystathionine b-lyase, EC 4.4.1.8
   L-cystathionine + H2O → L-homocysteine + Ammonium + Pyruvate  (cytosol)
   Genes: 1181759.3.2803_18.peg

4. Adenosylhomocysteinase, EC 3.3.1.1
   S-Adenosyl-L-homocysteine + H2O ⇌ Adenosine + L-homocysteine  (cytosol)
   Genes: WP_001544328.1

5. Cystathionine Beta-Synthase, EC 4.2.1.22
   L-homocysteine + L-serine → L-cystathionine + H2O  (cytosol)
   Genes: 1181759.3.2111_5.peg or 1181759.3.2117_5.peg

6. Methionine Synthase, EC 2.1.1.13
   5-Methyltetrahydrofolate + L-homocysteine → H+ + L-methionine + 5,6,7,8-Tetrahydrofolate  (cytosol)
   Genes: 1181759.3.3879.peg

7. Methionine Adenosyltransferase, EC 2.5.1.6
   ATP + H2O + L-methionine → S-Adenosyl-L-methionine + phosphate + Diphosphate  (cytosol)
   Genes: A171_RS10625 or WP_071600907.1 or A171_RS26130

8. Methyltransferase, EC 2.1.1.-
   5 Methyltetrahydropteroyltri L glutamate + S-Adenosyl-L-homocysteine + H+ ⇌ S-Adenosyl-L-methionine + Tetrahydropteroyltri L glutamate  (cytosol)
   Genes: WP_000153949.1 or A171_RS05855

9. S-adenosyl-L-methionine:(S)-coclaurine-N-methyltransferase
   S-Adenosyl-L-methionine + (S)-Coclaurine ⇌ S-Adenosyl-L-homocysteine + H+ + (S)-N-Methylcoclaurine  (cytosol)
   Genes: A171_RS18255 or WP_001544571.1

10. S-adenosylhomocysteine nucleosidase reversible, EC 3.2.2.9
   S-Adenosyl-L-homocysteine + H2O ⇌ Adenine + S-Ribosyl-L-homocysteine  (cytosol)
   Genes: A171_RS01965 and A171_RS01965

11. S-ribosylhomocysteine cleavage enzyme, EC 4.4.1.21
   S-Ribosyl-L-homocysteine → 4,5-dihydroxy-2,3-pentanedione + L-homocysteine  (cytosol)
   Genes: A171_RS11695 or WP_001130211.1

12. 5 methyltetrahydropteroyltriglutamate homocysteine S methyltransferase, EC 2.1.1.14
   5 Methyltetrahydropteroyltri L glutamate + L-homocysteine → L-methionine + Tetrahydropteroyltri L glutamate  (cytosol)
   Genes: 1181759.3.3695_18.peg

13. methionine g lyase, EC 4.4.1.11
   H2O + L-methionine → 2-Oxobutanoate + Methanethiol + Ammonium  (cytosol)
   Genes: A171_RS16440

14. O-succinylhomoserine lyase (elimination), reversible, EC 4.2.99.9
   H2O + O-Succinyl-L-homoserine ⇌ 2-Oxobutanoate + H+ + Ammonium + Succinate  (cytosol)
   Genes: A171_RS05320 or WP_001309892.1

15. L-methionine methanethiol-lyase
   L-methionine ⇌ 2-Aminobut-2-enoate + Methanethiol  (cytosol)
   Genes: A171_RS16440

16. L-methionine-S-oxide reductase, reversible, EC 1.8.4.13, 1.8.4.14
   L-Methionine Sulfoxide + Reduced thioredoxin ⇌ H2O + L-methionine + Oxidized thioredoxin  (cytosol)
   Genes: A171_RS03890

17. cysteine synthase (Thiosulfate), EC 2.5.1.47
   O-Acetyl-L-serine + Reduced thioredoxin + thiosulfate(2-) ⇌ Acetate + L-cysteine + H+ + Sulfite + Oxidized thioredoxin  (cytosol)
   Genes: A171_RS13445

18. Cysteine Desulfhydrase, EC 4.4.1.1
   L-cysteine + H2O → Hydrogen sulfide + Ammonium + Pyruvate  (cytosol)
   Genes: A171_RS10155 or WP_001544944.1

19. cysteine synthase, EC 2.5.1.47
   O-Acetyl-L-serine + Hydrogen sulfide → Acetate + L-cysteine + H+  (cytosol)
   Genes: 1181759.3.2111_5.peg or 1181759.3.2117_5.peg

20. Cysteine Transaminase, EC 2.6.1.1, 2.6.1.3
   2-Oxoglutarate + L-cysteine ⇌ L-glutamate + 3-mercaptopyruvate  (cytosol)
   Genes: WP_000612044.1

21. 2-keto-4-methylthiobutyrate transamination, EC 2.6.1.5, 2.6.1.57
   2-keto-4-methylthiobutyrate + L-glutamate → 2-Oxoglutarate + L-methionine  (cytosol)
   Genes: A171_RS23115

22. 3-Mercaptopyruvate:Cyanide Sulfurtransferase, EC 2.8.1.2
   3-mercaptopyruvate + Sulfite → Pyruvate + thiosulfate(2-)  (cytosol)
   Genes: A171_RS22045 or WP_000951213.1

23. 3-sulfolactate bisulfite-lyase
   3-Sulfolactate ⇌ H+ + Pyruvate + Sulfite  (cytosol)
   Genes: WP_001237796.1 or A171_RS17765

24. 3-Mercaptolactate:NAD+ Oxidoreductase, EC 1.1.1.27
   3-Mercaptolactate + NAD+ ⇌ H+ + 3-mercaptopyruvate + NADH  (cytosol)
   Genes: A171_RS07245

25. 3-Mercaptopyruvate Sulfurtransferase, EC 2.8.1.2
   hydrogen cyanide + 3-mercaptopyruvate → H+ + Pyruvate + thiocyanate  (cytosol)
   Genes: WP_000951213.1 or A171_RS22045

26. O-Acetyl-L-homoserine succinate-lyase (adding cysteine), EC 2.5.1.48
   O-Acetyl-L-homoserine + L-cysteine → Acetate + L-cystathionine + H+  (cytosol)
   Genes: 1181759.3.3808.peg

27. S-adenosyl-L-methionine:S-adenosyl-L-methionine 3-amino-3-carboxypropyltransferase
   3 S-Adenosyl-L-methionine ⇌ 3 5-Methylthioadenosine + 4 H+ + Nicotianamine  (cytosol)
   Genes: A171_RS13445

28. RE3009C
   Phosphoadenosine phosphosulfate + Reduced thioredoxin → 2 H+ + adenosine 3,5-bismonophosphate(4-) + Sulfite + Oxidized thioredoxin  (cytosol)
   Genes: (A171_RS11330 and unknown gene) or (WP_000213028.1 or WP_000534641.1 or WP_000526517.1)

29. Serine acetyltransferase (EC 2.3.1.30)
   Acetyl-CoA + L-serine → O-Acetyl-L-serine + CoA  (cytosol)
   Genes: 1181759.3.3412_1.peg or 1181759.3.4720_4.peg

30. L-Serine Ammonia-Lyase Ec:4.3.1.17
   L-serine → Ammonium + Pyruvate  (cytosol)
   Genes: WP_000624298.1 or WP_000622115.1 or ((A171_RS09655 or A171_RS16955 or A171_RS11155) and (A171_RS09655 or A171_RS16955 or A171_RS11155))

Genes: WP_000153949.1, A171_RS05855, WP_001544328.1, A171_RS01965, A171_RS18255, WP_001544571.1, A171_RS13445, A171_RS10155, WP_001544944.1, 1181759.3.2111_5.peg, 1181759.3.2117_5.peg, WP_000612044.1, 1181759.3.2803_18.peg, A171_RS22045, WP_000951213.1, 1181759.3.3873.peg, A171_RS07245, A171_RS10625, WP_071600907.1, A171_RS26130, 1181759.3.3808.peg, A171_RS16440, 1181759.3.3879.peg, A171_RS03890, 1181759.3.3695_18.peg, A171_RS11330, WP_000213028.1, WP_000534641.1, WP_000526517.1, A171_RS11695, WP_001130211.1, 1181759.3.3412_1.peg, 1181759.3.4720_4.peg, WP_001309892.1, A171_RS05320, WP_001237796.1, A171_RS17765, A171_RS23115, WP_000624298.1, WP_000622115.1, A171_RS09655, A171_RS16955, A171_RS11155

Subsystem: Methionine and cysteine metabolism